Mergem of Model Exported from COBRA Toolbox translated to bigg (mergem v1.1.0) (felipeg210303/Bacillus_GEMs_Paper): Cysteine and methionine metabolism
Organism: Bacillus subtilis subsp. subtilis str. 168
6 reactions and 8 genes.
The model file names no subsystems; reactions are grouped by the subsystem or pathway that their identifiers have in BiGG, VMH, KEGG or MetaCyc, so a group may be only a fragment of its pathway.

reaction | equation | compartment | EC | gene rule | PMID
R02025: Peptide methionine sulfoxide reductase MsrA (EC 1.8.4.11) | H2O|Water|HO-|OH-|h2o + L-Methionine|Methionine|L-2-Amino-4methylthiobutyric acid|2-Amino-4-(methylthio)butyric acid|L-methionine|methionine|l-methionine + trdox|Oxidized thioredoxin|Thioredoxin disulfide|Thioredoxin sulfide|Oxidizedthioredoxin|oxidized thioredoxin ⇌ L-Methionine S-oxide + trdrd|Reduced thioredoxin|Thioredoxin|Reducedthioredoxin|reduced thioredoxin | unknown or cytosol or extracellular | - | msrA | -
R07136: (2R)-3-sulfolactate:NAD+oxidoreductase | 3-Sulfopyruvate + H+|h+ + NADH|DPNH|Nicotinamide adenine dinucleotide - reduced|Nicotinamideadeninedinucleotide-reduced|nadh → (2R)-3-Sulfolactate + NAD+|NAD|Nicotinamide adenine dinucleotide|DPN|Diphosphopyridine nucleotide|Nadide|Nicotinamideadeninedinucleotide|nad | unknown or cytosol or extracellular | - | mdh | -
CYST_II: O-phospho-L-serine:hydrogen-sulfide2-amino-2-carboxyethyltransferase | Hydrogen sulfide|Hydrogen-sulfide|H2S|Hydrogensulfide|Sulfide|h2s|Thioether + phosphoserine|O-Phospho-L-serine|L-O-Phosphoserine|3-Phosphoserine|Dexfosfoserine|3-phospho-serine → L-Cysteine|L-2-Amino-3-mercaptopropionic acid|L-cysteine|l-cysteine + Orthophosphate|Phosphate|Phosphoric acid|Orthophosphoric acid|phosphate|pi | unknown or cytosol or extracellular | - | cysK or ytkP | -
R00896: L-cysteine:2-oxoglutarateaminotransferase | 2-Oxoglutarate|Oxoglutaric acid|2-Ketoglutaric acid|alpha-Ketoglutaric acid|2-oxoglutarate + L-Cysteine|L-2-Amino-3-mercaptopropionic acid|L-cysteine|l-cysteine ⇌ Glutamate + Mercaptopyruvate | unknown or cytosol or extracellular | - | yhdR or aspB | -
R03217: O-Acetyl-L-homoserinesuccinate-lyase(addingcysteine) | O-Acetyl-L-homoserine + L-Cysteine|L-2-Amino-3-mercaptopropionic acid|L-cysteine|l-cysteine → Acetate|Acetic acid|Ethanoic acid|Glacial acetic acid|acetate|ACET + Cystathionine|L-Cystathionine|cystathionine | unknown or cytosol or extracellular | - | metI | -
R07363: 1,2-dihydroxy-3-keto-5-methylthiopentene dioxygenase (EC 1.13.11.54) | 1,2-Dihydroxy-5-(methylthio)pent-1-en-3-one|1,2-dihydroxy-3-keto-5-methylthiopentene + Oxygen|O2|o2|dioxygen ⇌ 3-(Methylthio)propionic acid|3-Methylthiopropionate|3-methylthiopropionate + CO|Carbon monoxide + Formate|Methanoic acid|Formic acid|formate|FORM | unknown or cytosol or extracellular | - | mtnD | -

Genes: yhdR, aspB, msrA, metI, mdh, cysK, ytkP, mtnD